bin_196 (David-Lee86/min-com-choc): PWY-8279
Organism: an organism or community that the file does not name
29 reactions and 11 genes.

1. acetoacetyl-[acyl-carrier protein] reductase
   an acetoacetyl-[acp] + NADPH + H+ => a (3R)-3-hydroxybutanoyl-[acp] + NADP+  (cytosol)
   Genes: bin_196_contig130_4859_5533_-

2. (3R)-3-hydroxybutanoyl-[acyl-carrier-protein] hydratase
   a (3R)-3-hydroxybutanoyl-[acp] => H2O + a (2E)-but-2-enoyl-[acp]  (cytosol)
   Genes: (bin_196_contig92_3062_3517_-) or (bin_196_contig110_23231_23392_-) or (bin_196_contig110_23409_23618_-)

3. crotonyl-[acyl-carrier protein] reductase (NADP)
   a (2E)-but-2-enoyl-[acp] + NADPH + H+ => a butanoyl-[acp] + NADP+  (cytosol)
   Genes: bin_196_contig83_10406_11194_+

4. 3-oxo-hexanoyl-[acyl-carrier protein] synthase
   a butanoyl-[acp] + a malonyl-[acp] + H+ => a 3-oxohexanoyl-[acp] + CO2 + a soluble [acyl-carrier protein]  (cytosol)
   Genes: (bin_196_contig130_6834_6971_-) or (bin_196_contig130_3083_3328_-) or (bin_196_contig130_6495_6821_-) or (bin_196_contig130_4150_4323_-) or (bin_196_contig130_6974_7450_-) or (bin_196_contig130_3333_3896_-)

5. 3-hydroxyhexanoyl-[acyl-carrier protein] reductase
   a 3-oxohexanoyl-[acp] + NADPH + H+ => a (3R)-3-hydroxyhexanoyl-[acp] + NADP+  (cytosol)
   Genes: bin_196_contig130_4859_5533_-

6. (3R)-3-Hydroxybutanoyl-[acyl-carrier-protein] hydro-lyase
   a (3R)-3-hydroxyhexanoyl-[acp] => a (2E)-hex-2-enoyl-[acp] + H2O  (cytosol)
   Genes: (bin_196_contig92_3062_3517_-) or (bin_196_contig110_23231_23392_-) or (bin_196_contig110_23409_23618_-)

7. trans hex-2-enoyl-[acp] reductase
   a (2E)-hex-2-enoyl-[acp] + NADPH + H+ => a hexanoyl-[acp] + NADP+  (cytosol)
   Genes: bin_196_contig83_10406_11194_+

8. 3-oxo-octanoyl-[acyl-carrier protein] synthase
   a hexanoyl-[acp] + a malonyl-[acp] + H+ => a 3-oxooctanoyl-[acp] + CO2 + a soluble [acyl-carrier protein]  (cytosol)
   Genes: (bin_196_contig130_6834_6971_-) or (bin_196_contig130_3083_3328_-) or (bin_196_contig130_6495_6821_-) or (bin_196_contig130_4150_4323_-) or (bin_196_contig130_6974_7450_-) or (bin_196_contig130_3333_3896_-)

9. 3-oxo-octanoyl-[acyl-carrier protein] reductase
   a 3-oxooctanoyl-[acp] + NADPH + H+ => a (3R)-3-hydroxyoctanoyl-[acp] + NADP+  (cytosol)
   Genes: bin_196_contig130_4859_5533_-

10. (3R)-3-hydroxyoctanoyl-[acyl-carrier protein] hydro-lyase (oct-2-enoyl-[acyl-carrier protein]-forming)
   a (3R)-3-hydroxyoctanoyl-[acp] => a (2E)-oct-2-enoyl-[acp] + H2O  (cytosol)
   Genes: (bin_196_contig92_3062_3517_-) or (bin_196_contig110_23231_23392_-) or (bin_196_contig110_23409_23618_-)

11. trans oct-2-enoyl-[acyl-carrier protein] reductase
   a (2E)-oct-2-enoyl-[acp] + NADPH + H+ => an octanoyl-[acp] + NADP+  (cytosol)
   Genes: bin_196_contig83_10406_11194_+

12. 3-oxo-decanoyl-[acyl-carrier protein] synthase
   an octanoyl-[acp] + a malonyl-[acp] + H+ => a 3-oxodecanoyl-[acp] + CO2 + a soluble [acyl-carrier protein]  (cytosol)
   Genes: (bin_196_contig130_6834_6971_-) or (bin_196_contig130_3083_3328_-) or (bin_196_contig130_6495_6821_-) or (bin_196_contig130_4150_4323_-) or (bin_196_contig130_6974_7450_-) or (bin_196_contig130_3333_3896_-)

13. 3-oxo-decanoyl-[acyl-carrier protein] reductase
   a 3-oxodecanoyl-[acp] + NADPH + H+ => a (3R)-3-hydroxydecanoyl-[acp] + NADP+  (cytosol)
   Genes: bin_196_contig130_4859_5533_-

14. (3R)-3-hydroxydecanoyl-[acyl-carrier protein] hydro-lyase
   a (3R)-3-hydroxydecanoyl-[acp] => a (2E)-dec-2-enoyl-[acp] + H2O  (cytosol)
   Genes: (bin_196_contig92_3062_3517_-) or (bin_196_contig110_23231_23392_-) or (bin_196_contig110_23409_23618_-)

15. trans-Δ2-decenoyl-[acp]reductase
   a (2E)-dec-2-enoyl-[acp] + NADPH + H+ => a decanoyl-[acp] + NADP+  (cytosol)
   Genes: bin_196_contig83_10406_11194_+

16. 3-oxo-dodecanoyl-[acyl-carrier protein] synthase
   a decanoyl-[acp] + a malonyl-[acp] + H+ => a 3-oxododecanoyl-[acp] + CO2 + a soluble [acyl-carrier protein]  (cytosol)
   Genes: (bin_196_contig130_6834_6971_-) or (bin_196_contig130_3083_3328_-) or (bin_196_contig130_6495_6821_-) or (bin_196_contig130_4150_4323_-) or (bin_196_contig130_6974_7450_-) or (bin_196_contig130_3333_3896_-)

17. 3-oxo-dodecanoyl-[acyl-carrier protein] reductase
   a 3-oxododecanoyl-[acp] + NADPH + H+ => a (3R)-3-hydroxydodecanoyl-[acp] + NADP+  (cytosol)
   Genes: bin_196_contig130_4859_5533_-

18. (3R)-3-Hydroxybutanoyl-[acyl-carrier-protein] hydro-lyase
   a (3R)-3-hydroxydodecanoyl-[acp] => a (2E)-dodec-2-enoyl-[acp] + H2O  (cytosol)
   Genes: (bin_196_contig92_3062_3517_-) or (bin_196_contig110_23231_23392_-) or (bin_196_contig110_23409_23618_-)

19. trans dodec-2-enoyl-[acyl-carrier protein] reductase
   a (2E)-dodec-2-enoyl-[acp] + NADPH + H+ => a dodecanoyl-[acp] + NADP+  (cytosol)
   Genes: bin_196_contig83_10406_11194_+

20. 3-oxoacyl-[acyl-carrier-protein] synthase
   a dodecanoyl-[acp] + a malonyl-[acp] + H+ => a 3-oxotetradecanoyl-[acp] + CO2 + a soluble [acyl-carrier protein]  (cytosol)
   Genes: (bin_196_contig130_6834_6971_-) or (bin_196_contig130_3083_3328_-) or (bin_196_contig130_6495_6821_-) or (bin_196_contig130_4150_4323_-) or (bin_196_contig130_6974_7450_-) or (bin_196_contig130_3333_3896_-)

21. 3-oxo-meristoyl-[acyl-carrier protein] reductase
   a 3-oxotetradecanoyl-[acp] + NADPH + H+ => a (3R)-3-hydroxytetradecanoyl-[acp] + NADP+  (cytosol)
   Genes: bin_196_contig130_4859_5533_-

22. (3R)-3-Hydroxypalmitoyl-[acyl-carrier-protein] hydro-lyase
   a (3R)-3-hydroxytetradecanoyl-[acp] => a (2E)-tetradec-2-enoyl-[acp] + H2O  (cytosol)
   Genes: (bin_196_contig92_3062_3517_-) or (bin_196_contig110_23231_23392_-) or (bin_196_contig110_23409_23618_-)

23. trans tetradec-2-enoyl-[acyl-carrier-protein] reductase
   a (2E)-tetradec-2-enoyl-[acp] + NADPH + H+ => a myristoyl-[acp] + NADP+  (cytosol)
   Genes: bin_196_contig83_10406_11194_+

24. 3-oxo-palmitoyl-[acyl-carrier protein] synthase
   a myristoyl-[acp] + a malonyl-[acp] + H+ => a 3-oxohexadecanoyl-[acp] + CO2 + a soluble [acyl-carrier protein]  (cytosol)
   Genes: (bin_196_contig130_6834_6971_-) or (bin_196_contig130_3083_3328_-) or (bin_196_contig130_6495_6821_-) or (bin_196_contig130_4150_4323_-) or (bin_196_contig130_6974_7450_-) or (bin_196_contig130_3333_3896_-)

25. 3-oxo-palmitoyl-[acyl-carrier protein] reductase
   a 3-oxohexadecanoyl-[acp] + NADPH + H+ => a (3R)-3-hydroxyhexadecanoyl-[acp] + NADP+  (cytosol)
   Genes: bin_196_contig130_4859_5533_-

26. (3R)-3-hydroxypalmitoyl-[acyl-carrier protein] hydro-lyase (hexadec-2-enoyl-[acyl-carrier protein]-forming)
   a (3R)-3-hydroxyhexadecanoyl-[acp] => H2O + a (2E)-hexadec-2-enoyl-[acp]  (cytosol)
   Genes: (bin_196_contig92_3062_3517_-) or (bin_196_contig110_23231_23392_-) or (bin_196_contig110_23409_23618_-)

27. trans hexadecenoyl-[acp] reductase (NADPH, B-specific)
   a (2E)-hexadec-2-enoyl-[acp] + NADPH + H+ => a palmitoyl-[acp] + NADP+  (cytosol)
   Genes: bin_196_contig83_10406_11194_+

28. fatty-acyl-ACP hydrolase
   a palmitoyl-[acp] + H2O => palmitate + a soluble [acyl-carrier protein] + H+  (cytosol)

29. Palmitate:CoA ligase (AMP-forming)
   palmitate + coenzyme A + ATP => palmitoyl-CoA + diphosphate + AMP  (cytosol)

Genes: bin_196_contig92_3062_3517_-, bin_196_contig110_23231_23392_-, bin_196_contig110_23409_23618_-, bin_196_contig83_10406_11194_+, bin_196_contig130_4859_5533_-, bin_196_contig130_6834_6971_-, bin_196_contig130_3083_3328_-, bin_196_contig130_6495_6821_-, bin_196_contig130_4150_4323_-, bin_196_contig130_6974_7450_-, bin_196_contig130_3333_3896_-